KBase model GCF_000746645.1: Inorganic Ion Transport and Metabolism
Organism: Acinetobacter baumannii
14 reactions and 21 genes.
The model file names no subsystems; reactions are grouped by the subsystem or pathway that their identifiers have in BiGG, VMH, KEGG or MetaCyc, so a group may be only a fragment of its pathway.

1. nitrite transport in via proton symport, reversible
   H+ [extracellular space] + Nitrite [extracellular space] <=> H+ [cytosol] + Nitrite [cytosol]
   Genes: IX87_RS20020 and IX87_RS07805 and IX87_RS21440 and IX87_RS20280

2. Cadmium-translocating P-type ATPase, EC 3.6.3.3, 3.6.3.46, 3.A.3.-.-
   H2O [cytosol] + ATP [cytosol] + Cd2+ [cytosol] => ADP [cytosol] + Phosphate [cytosol] + H+ [cytosol] + Cd2+ [extracellular space]
   Genes: IX87_RS04395

3. FMNH2-dependent monooxygenase (sulfoacetate)
   O2 + FMNH2 + Sulfoacetate => H2O + Glyoxalate + FMN + H+ + Sulfite  (cytosol)
   Genes: IX87_RS14410

4. iron (II) transport via ABC system
   H2O [cytosol] + ATP [cytosol] + Fe2+ [extracellular space] => ADP [cytosol] + Phosphate [cytosol] + H+ [cytosol] + Fe2+ [cytosol]
   Genes: IX87_RS15455

5. phosphate-transporting ATPase, EC 3.6.3.27, 3.A.1.7.-, 7.3.2.1
   H2O [cytosol] + ATP [cytosol] + Phosphate [extracellular space] <=> ADP [cytosol] + 2 Phosphate [cytosol] + H+ [cytosol]
   Genes: IX87_RS08665 and IX87_RS08680 and IX87_RS08675 and IX87_RS08670

6. zinc transport via ABC system, EC 3.A.1.15.-, 7.2.2.s
   H2O [cytosol] + ATP [cytosol] + Zn2+ [extracellular space] => ADP [cytosol] + Phosphate [cytosol] + Zn2+ [cytosol] + H+ [cytosol]
   Genes: IX87_RS14990 and IX87_RS15005 and IX87_RS14995

7. K(+)-importing ATPase, EC 3.6.3.10, 3.6.3.12, 7.2.2.d
   H2O [cytosol] + ATP [cytosol] + K+ [extracellular space] => ADP [cytosol] + Phosphate [cytosol] + H+ [cytosol] + K+ [cytosol]
   Genes: IX87_RS06520 or IX87_RS06525 or IX87_RS06515

8. FMN-dependent monooxygenase (taurine), EC 1.14.14.5
   O2 + Taurine + FMNH2 => H2O + FMN + H+ + Sulfite + Aminoacetaldehyde  (cytosol)
   Genes: IX87_RS14410

9. sulfate-transporting ATPase, EC 3.6.3.25
   H2O [cytosol] + ATP [cytosol] + Sulfate [extracellular space] => ADP [cytosol] + Phosphate [cytosol] + Sulfate [cytosol] + H+ [cytosol]
   Genes: IX87_RS09115 and IX87_RS09125 and IX87_RS09120 and IX87_RS09105

10. ATP phosphohydrolase (ferric-ion-transporting), EC 3.6.3.30, 7.2.2.e
   H2O [cytosol] + ATP [cytosol] + fe3 [extracellular space] => ADP [cytosol] + Phosphate [cytosol] + H+ [cytosol] + fe3 [cytosol]

11. Mercury (Hg+2) ABC transporter
   H2O [cytosol] + ATP [cytosol] + Hg2+ [cytosol] => ADP [cytosol] + Phosphate [cytosol] + H+ [cytosol] + Hg2+ [extracellular space]
   Genes: IX87_RS04395

12. FMNH2-dependent monooxygenase (ethanesulfonate)
   O2 + FMNH2 + ethanesulfonate => H2O + FMN + H+ + Acetaldehyde + Sulfite  (cytosol)
   Genes: IX87_RS14410

13. thiosulfate transport via ABC system, EC 3.6.3.25, 7.3.2.d
   H2O [cytosol] + ATP [cytosol] + H2S2O3 [extracellular space] => ADP [cytosol] + Phosphate [cytosol] + H+ [cytosol] + H2S2O3 [cytosol]
   Genes: IX87_RS09105 or IX87_RS09125

14. FMNH2-dependent monooxygenase, EC 1.14.14.5
   O2 + FMNH2 + Isethionate => H2O + FMN + H+ + Sulfite + Glycolaldehyde  (cytosol)
   Genes: IX87_RS14410